One subsystem of Gut microbiome atlas model msp_0968c, a genome-scale metabolic model of Veillonella magna (metagenomic species pangenome msp_0968c): 149 reactions.
The model file names no subsystems; reactions are grouped by the subsystem or pathway that their identifiers have in BiGG, VMH, KEGG or MetaCyc, so a group may be only a fragment of its pathway.

1. t_Cl
   Cl- [boundary] <=> Cl- [cytosol]

2. t_Sulfate
   Sulfate [boundary] <=> Sulfate [cytosol]

3. t_Cu2+
   Cu2+ [boundary] <=> Cu2+ [cytosol]

4. t_Mg
   Mg [boundary] <=> Mg [cytosol]

5. t_Ca2+
   Ca2+ [boundary] <=> Ca2+ [cytosol]

6. t_NH3
   NH3 [boundary] <=> NH3 [cytosol]

7. t_H2O
   H2O [boundary] <=> H2O [cytosol]

8. t_Biomass
   Biomass [boundary] <=> Biomass [cytosol]

9. t_D-Lactate
   D-Lactate [boundary] <=> D-Lactate [cytosol]

10. t_Ethanol
   Ethanol [boundary] <=> Ethanol [cytosol]

11. t_Formate
   Formate [boundary] <=> Formate [cytosol]

12. t_H2
   H2 [boundary] <=> H2 [cytosol]

13. t_L-Lactate
   L-Lactate [boundary] <=> L-Lactate [cytosol]

14. t_Nitrite
   Nitrite [boundary] <=> Nitrite [cytosol]

15. t_Phosphate
   Phosphate [boundary] <=> Phosphate [cytosol]

16. t_Propionate
   Propionate [boundary] <=> Propionate [cytosol]

17. t_O2
   O2 [boundary] <=> O2 [cytosol]

18. t_D-Glucose
   D-Glucose [boundary] <=> D-Glucose [cytosol]

19. t_CO2
   CO2 [boundary] <=> CO2 [cytosol]

20. t_Acetate
   Acetate [boundary] <=> Acetate [cytosol]

21. t_Succinate
   Succinate [boundary] <=> Succinate [cytosol]

22. t_(S,S)-2,3-Butanediol
   (S,S)-2,3-Butanediol [boundary] <=> (S,S)-2,3-Butanediol [cytosol]

23. t_H2S
   H2S [boundary] <=> H2S [cytosol]

24. t_Fe2
   Fe2+ [boundary] <=> Fe2+ [cytosol]

25. t_fe3
   fe3 [boundary] <=> fe3 [cytosol]

26. t_Acetaldehyde
   Acetaldehyde [boundary] <=> Acetaldehyde [cytosol]

27. t_Adenosine
   Adenosine [boundary] <=> Adenosine [cytosol]

28. t_AMP
   AMP [boundary] <=> AMP [cytosol]

29. t_BIOT
   BIOT [boundary] <=> BIOT [cytosol]

30. t_Cytidine
   Cytidine [boundary] <=> Cytidine [cytosol]

31. t_Cytosine
   Cytosine [boundary] <=> Cytosine [cytosol]

32. t_DAlanine
   D-Alanine [boundary] <=> D-Alanine [cytosol]

33. t_Deoxyadenosine
   Deoxyadenosine [boundary] <=> Deoxyadenosine [cytosol]

34. t_Deoxycytidine
   Deoxycytidine [boundary] <=> Deoxycytidine [cytosol]

35. t_Deoxyguanosine
   Deoxyguanosine [boundary] <=> Deoxyguanosine [cytosol]

36. t_Deoxyinosine
   Deoxyinosine [boundary] <=> Deoxyinosine [cytosol]

37. t_Deoxyuridine
   Deoxyuridine [boundary] <=> Deoxyuridine [cytosol]

38. t_DRibose
   D-Ribose [boundary] <=> D-Ribose [cytosol]

39. t_DSerine
   D-Serine [boundary] <=> D-Serine [cytosol]

40. t_Glycerol
   Glycerol [boundary] <=> Glycerol [cytosol]

41. t_GSH
   GSH [boundary] <=> GSH [cytosol]

42. t_Guanine
   Guanine [boundary] <=> Guanine [cytosol]

43. t_H2S2O3
   H2S2O3 [boundary] <=> H2S2O3 [cytosol]

44. t_Heme
   Heme [boundary] <=> Heme [cytosol]

45. t_Homocysteine
   Homocysteine [boundary] <=> Homocysteine [cytosol]

46. t_HYXN
   HYXN [boundary] <=> HYXN [cytosol]

47. t_Inosine
   Inosine [boundary] <=> Inosine [cytosol]

48. t_LACT
   LACT [boundary] <=> LACT [cytosol]

49. t_LAlanine
   L-Alanine [boundary] <=> L-Alanine [cytosol]

50. t_LArginine
   L-Arginine [boundary] <=> L-Arginine [cytosol]

51. t_LAsparagine
   L-Asparagine [boundary] <=> L-Asparagine [cytosol]

52. t_LAspartate
   L-Aspartate [boundary] <=> L-Aspartate [cytosol]

53. t_LCysteine
   L-Cysteine [boundary] <=> L-Cysteine [cytosol]

54. t_LGlutamate
   L-Glutamate [boundary] <=> L-Glutamate [cytosol]

55. t_LGlutamine
   L-Glutamine [boundary] <=> L-Glutamine [cytosol]

56. t_LHistidine
   L-Histidine [boundary] <=> L-Histidine [cytosol]

57. t_LInositol
   L-Inositol [boundary] <=> L-Inositol [cytosol]

58. t_LIsoleucine
   L-Isoleucine [boundary] <=> L-Isoleucine [cytosol]

59. t_LLeucine
   L-Leucine [boundary] <=> L-Leucine [cytosol]

60. t_LLysine
   L-Lysine [boundary] <=> L-Lysine [cytosol]

61. t_LMethionine
   L-Methionine [boundary] <=> L-Methionine [cytosol]

62. t_LPhenylalanine
   L-Phenylalanine [boundary] <=> L-Phenylalanine [cytosol]

63. t_LThreonine
   L-Threonine [boundary] <=> L-Threonine [cytosol]

64. t_LTryptophan
   L-Tryptophan [boundary] <=> L-Tryptophan [cytosol]

65. t_LTyrosine
   L-Tyrosine [boundary] <=> L-Tyrosine [cytosol]

66. t_LValine
   L-Valine [boundary] <=> L-Valine [cytosol]

67. t_Maltose
   Maltose [boundary] <=> Maltose [cytosol]

68. t_Niacin
   Niacin [boundary] <=> Niacin [cytosol]

69. t_Ornithine
   Ornithine [boundary] <=> Ornithine [cytosol]

70. t_PPi
   PPi [boundary] <=> PPi [cytosol]

71. t_Pyridoxol
   Pyridoxol [boundary] <=> Pyridoxol [cytosol]

72. t_XAN
   XAN [boundary] <=> XAN [cytosol]

73. t_5Deoxyadenosine
   5'-Deoxyadenosine [boundary] <=> 5'-Deoxyadenosine [cytosol]

74. t_Acetoacetate
   Acetoacetate [boundary] <=> Acetoacetate [cytosol]

75. t_BET
   BET [boundary] <=> BET [cytosol]

76. t_Calomide
   Calomide [boundary] <=> Calomide [cytosol]

77. t_Cbl
   Cbl [boundary] <=> Cbl [cytosol]

78. t_Citrate
   Citrate [boundary] <=> Citrate [cytosol]

79. t_CysGly
   Cys-Gly [boundary] <=> Cys-Gly [cytosol]

80. t_Glycine
   Glycine [boundary] <=> Glycine [cytosol]

81. t_Glycolaldehyde
   Glycolaldehyde [boundary] <=> Glycolaldehyde [cytosol]

82. t_LProline
   L-Proline [boundary] <=> L-Proline [cytosol]

83. t_Methanol
   Methanol [boundary] <=> Methanol [cytosol]

84. t_NAcetylDglucosamine
   N-Acetyl-D-glucosamine [boundary] <=> N-Acetyl-D-glucosamine [cytosol]

85. t_PM
   PM [boundary] <=> PM [cytosol]

86. t_Putrescine
   Putrescine [boundary] <=> Putrescine [cytosol]

87. t_Pyridoxal
   Pyridoxal [boundary] <=> Pyridoxal [cytosol]

88. t_Riboflavin
   Riboflavin [boundary] <=> Riboflavin [cytosol]

89. t_Salicin
   Salicin [boundary] <=> Salicin [cytosol]

90. t_Spermidine
   Spermidine [boundary] <=> Spermidine [cytosol]

91. t_Sucrose
   Sucrose [boundary] <=> Sucrose [cytosol]

92. t_Taurine
   Taurine [boundary] <=> Taurine [cytosol]

93. t_Thiamin
   Thiamin [boundary] <=> Thiamin [cytosol]

94. t_Thymidine
   Thymidine [boundary] <=> Thymidine [cytosol]

95. t_Thyminose
   Thyminose [boundary] <=> Thyminose [cytosol]

96. t_TRHL
   TRHL [boundary] <=> TRHL [cytosol]

97. t_Uracil
   Uracil [boundary] <=> Uracil [cytosol]

98. t_Uridine
   Uridine [boundary] <=> Uridine [cytosol]

99. t_Ursin
   Ursin [boundary] <=> Ursin [cytosol]

100. t_Mn2+
   Mn2+ [boundary] <=> Mn2+ [cytosol]

101. t_Formaldehyde
   Formaldehyde [boundary] <=> Formaldehyde [cytosol]

102. t_Fumarate
   Fumarate [boundary] <=> Fumarate [cytosol]

103. t_Oxidized glutathione
   Oxidized glutathione [boundary] <=> Oxidized glutathione [cytosol]

104. t_Adenine
   Adenine [boundary] <=> Adenine [cytosol]

105. t_Nicotinamide
   Nicotinamide [boundary] <=> Nicotinamide [cytosol]

106. t_Co2+
   Co2+ [boundary] <=> Co2+ [cytosol]

107. t_D-Glutamate
   D-Glutamate [boundary] <=> D-Glutamate [cytosol]

108. t_Nitrate
   Nitrate [boundary] <=> Nitrate [cytosol]

109. t_Chorismate
   Chorismate [boundary] <=> Chorismate [cytosol]

110. t_Folate
   Folate [boundary] <=> Folate [cytosol]

111. t_N-Acetyl-D-mannosamine
   N-Acetyl-D-mannosamine [boundary] <=> N-Acetyl-D-mannosamine [cytosol]

112. t_Siroheme
   Siroheme [boundary] <=> Siroheme [cytosol]

113. t_Menaquinone 7
   Menaquinone 7 [boundary] <=> Menaquinone 7 [cytosol]

114. NADH dehydrogenase (menaquinone-7 & 4 protons), EC 1.6.5.3
   NADH [cytosol] + 5 H+ [cytosol] + Menaquinone 7 [cytosol] => NAD [cytosol] + mql7 [cytosol] + 4 H+ [extracellularC]

115. NADH dehydrogenase (Menaquinone 7 & 2 protons)
   NADH [cytosol] + 3 H+ [cytosol] + Menaquinone 7 [cytosol] => NAD [cytosol] + mql7 [cytosol] + 2 H+ [extracellularC]

116. t_2-Demethylmenaquinone 8
   2-Demethylmenaquinone 8 [boundary] <=> 2-Demethylmenaquinone 8 [cytosol]

117. NADH dehydrogenase (demethylmenaquinone-8 & 3 protons) (periplasm), EC 1.6.5.3
   NADH [cytosol] + 2-Demethylmenaquinone 8 [cytosol] + H+ [extracellularC] => NAD [cytosol] + 2-Demethylmenaquinol 8 [cytosol]

118. NADH dehydrogenase (demethylmenaquinone-8 & 2.8 protons), EC 1.6.5.3
   NADH [cytosol] + 3.8 H+ [cytosol] + 2-Demethylmenaquinone 8 [cytosol] => NAD [cytosol] + 2-Demethylmenaquinol 8 [cytosol] + 2.8 H+ [extracellularC]

119. t_Menaquinone 8
   Menaquinone 8 [boundary] <=> Menaquinone 8 [cytosol]

120. NADH dehydrogenase (menaquinone-8 & 3 protons) (periplasm), EC 1.6.5.3
   NADH [cytosol] + 4 H+ [cytosol] + Menaquinone 8 [cytosol] => NAD [cytosol] + Menaquinol 8 [cytosol] + 3 H+ [extracellularC]

121. NADH dehydrogenase (menaquinone-8 & 2 protons), EC 1.6.5.3
   NADH [cytosol] + 3 H+ [cytosol] + Menaquinone 8 [cytosol] => NAD [cytosol] + Menaquinol 8 [cytosol] + 2 H+ [extracellularC]

122. t_Ubiquinone-8
   Ubiquinone-8 [boundary] <=> Ubiquinone-8 [cytosol]

123. t_2-Oxobutyrate
   2-Oxobutyrate [boundary] <=> 2-Oxobutyrate [cytosol]

124. t_3MOP
   3MOP [boundary] <=> 3MOP [cytosol]

125. t_ABEE
   ABEE [boundary] <=> ABEE [cytosol]

126. t_Glycerol-3-phosphate
   Glycerol-3-phosphate [boundary] <=> Glycerol-3-phosphate [cytosol]

127. t_H+
   H+ [boundary] <=> H+ [cytosol]

128. t_indol
   indol [boundary] <=> indol [cytosol]

129. t_Nicotinamide ribonucleotide
   Nicotinamide ribonucleotide [boundary] <=> Nicotinamide ribonucleotide [cytosol]

130. t_PAN
   PAN [boundary] <=> PAN [cytosol]

131. t_Pyridoxal phosphate
   Pyridoxal phosphate [boundary] <=> Pyridoxal phosphate [cytosol]

132. t_Zn2+
   Zn2+ [boundary] <=> Zn2+ [cytosol]

133. t_1,2-Diacyl-sn-glycerol dioctadecanoyl
   1,2-Diacyl-sn-glycerol dioctadecanoyl [boundary] <=> 1,2-Diacyl-sn-glycerol dioctadecanoyl [cytosol]

134. t_meso-2,6-Diaminopimelate
   meso-2,6-Diaminopimelate [boundary] <=> meso-2,6-Diaminopimelate [cytosol]

135. t_L-Serine
   L-Serine [boundary] <=> L-Serine [cytosol]

136. t_D-Fructose
   D-Fructose [boundary] <=> D-Fructose [cytosol]

137. t_beta D-Galactose
   beta D-Galactose [boundary] <=> beta D-Galactose [cytosol]

138. t_L-Fucose
   L-Fucose [boundary] <=> L-Fucose [cytosol]

139. t_Starch
   Starch [boundary] <=> Starch [cytosol]

140. t_Amylose
   Amylose [boundary] <=> Amylose [cytosol]

141. t_Isovaleric_acid
   Isovaleric acid [boundary] <=> Isovaleric acid [cytosol]

142. t_H2O2
   H2O2 [boundary] <=> H2O2 [cytosol]

143. t_Nitric_oxide
   NO [boundary] <=> NO [cytosol]

144. NADH dehydrogenase (ubiquinone-8 & 3 protons) (periplasm), EC 1.6.5.3
   NADH [cytosol] + 4 H+ [cytosol] + Ubiquinone-8 [cytosol] => NAD [cytosol] + Ubiquinol-8 [cytosol] + 3 H+ [extracellularC]

145. NADH:ubiquinone oxidoreductase, EC 1.6.5.3, 1.6.99.3
   QH2 [cytosol] => Q [cytosol] + 2 H+ [extracellularC]

146. NADH dehydrogenase (ubiquinone-8 & 4 protons), EC 1.6.5.3
   NADH [cytosol] + 5 H+ [cytosol] + Ubiquinone-8 [cytosol] => NAD [cytosol] + Ubiquinol-8 [cytosol] + 4 H+ [extracellularC]

147. NADH dehydrogenase (methylmenaquinone-7 & 4 protons), EC 1.6.5.3
   NADH [cytosol] + 5 H+ [cytosol] + methylmenaquinone 7 [cytosol] => NAD [cytosol] + methymenaquinol 7 [cytosol] + 4 H+ [extracellularC]

148. NADH dehydrogenase (ubiquinone-8 & 3.5 protons), EC 1.6.5.3
   NADH [cytosol] + 4.5 H+ [cytosol] + Ubiquinone-8 [cytosol] => NAD [cytosol] + Ubiquinol-8 [cytosol] + 3.5 H+ [extracellularC]

149. t_Sulfite
   Sulfite [boundary] <=> Sulfite [cytosol]

Subsystem: Transport